Valine, leucine and isoleucine biosynthesis in Escherichia coli O127:H6 (strain E2348/69 / EPEC)
Subsystem of Path2Models BMID000000140531, a genome-scale metabolic model of Escherichia coli O127:H6 (strain E2348/69 / EPEC). It holds 24 reactions and 32 genes.
The model assigns no subsystems; reactions are grouped by the KEGG pathway of their KEGG reaction, so a group may be only a fragment of its pathway. Arrows are two-way because the pipeline did not curate directions.

reaction | equation | compartment | EC | gene rule | PMID
R03898 | H2O + citraconate(2-) <-> D-erythro-3-methylmalate(2-) | intracellular | 4.2.1.35 | E2348C_0076 or E2348C_0077 | -
(2R,3S)-3-methylmalate:NAD+ oxidoreductase | NADH(2-) + CO(2) + 2-oxobutanoate <-> D-erythro-3-methylmalate(2-) + NAD(+) | intracellular | 1.1.1.85, 1.1.1.n5 | E2348C_0078 | -
3-Isopropylmalate:NAD+ oxidoreductase | H(+) + NADH(2-) + (2S)-2-isopropyl-3-oxosuccinate(2-) <-> NAD(+) + (2R,3S)-3-isopropylmalate(2-) | intracellular | 1.1.1.85 | E2348C_0078 | -
3-Isopropylmalate hydro-lyase | (2R,3S)-3-isopropylmalate(2-) <-> 2-isopropylmaleate(2-) + H2O | intracellular | 4.2.1.33 | E2348C_0076 or E2348C_0077 or MetaCyc_GJAO_79_MONOMER or MetaCyc_GJAO_80_MONOMER | -
2-Isopropylmalate hydro-lyase | (2S)-2-isopropylmalate(2-) <-> 2-isopropylmaleate(2-) + H2O | intracellular | 4.2.1.33 | E2348C_0076 or E2348C_0077 | -
L-leucine:NAD+ oxidoreductase (deaminating) | H(+) + NADH(2-) + NH4(+) + 4-methyl-2-oxopentanoate <-> L-leucine zwitterion + H2O + NAD(+) | intracellular | 1.4.1.9 | E2348C_4072 | -
L-Leucine:2-oxoglutarate aminotransferase | 4-methyl-2-oxopentanoate + L-glutamate <-> L-leucine zwitterion + 2-oxoglutarate | intracellular | 2.6.1.42, 2.6.1.6, 2.6.1.67 | E2348C_4072 or MetaCyc_GJAO_4221_MONOMER | -
L-Valine:2-oxoglutarate aminotransferase | 3-methyl-2-oxobutanoate + L-glutamate <-> L-valine zwitterion + 2-oxoglutarate | intracellular | 2.6.1.42, 2.6.1.6 | E2348C_4072 or E2348C_2430 or E2348C_3824 or MetaCyc_GJAO_4221_MONOMER | -
L-Isoleucine:2-oxoglutarate aminotransferase | 2-oxoglutarate + L-isoleucine zwitterion <-> (S)-3-methyl-2-oxovalerate + L-glutamate | intracellular | 2.6.1.42, 2.6.1.67 | E2348C_4072 or MetaCyc_GJAO_4221_MONOMER | -
(R)-2,3-Dihydroxy-3-methylpentanoate hydro-lyase | H2O + (S)-3-methyl-2-oxovalerate <-> (2R,3R)-2,3-dihydroxy-3-methylpentanoate | intracellular | 4.2.1.9 | E2348C_4073 or MetaCyc_GJAO_4222_MONOMER | -
(R)-2,3-Dihydroxy-3-methylpentanoate:NADP+ oxidoreductase (isomerizing) | H(+) + (R)-3-hydroxy-3-methyl-2-oxopentanoate + NADPH <-> (2R,3R)-2,3-dihydroxy-3-methylpentanoate + NADP(+) | intracellular | 1.1.1.86 | E2348C_4076 | -
(R)-2,3-Dihydroxy-3-methylbutanoate:NADP+ oxidoreductase (isomerizing) | H(+) + 3-hydroxy-3-methyl-2-oxobutanoate + NADPH <-> NADP(+) + 2,3-dihydroxy-3-methylbutanoate | intracellular | 1.1.1.86 | E2348C_4076 | -
2,3-Dihydroxy-3-methylbutanoate hydro-lyase | 2,3-dihydroxy-3-methylbutanoate <-> H2O + 3-methyl-2-oxobutanoate | intracellular | 4.2.1.9 | E2348C_4073 or MetaCyc_GJAO_4222_MONOMER | -
acetyl-CoA:3-methyl-2-oxobutanoate C-acetyltransferase (thioester-hydrolysing, carboxymethyl-forming) | H2O + acetyl-CoA(4-) + 3-methyl-2-oxobutanoate <-> H(+) + CoA + (2S)-2-isopropylmalate(2-) | intracellular | 2.3.3.13, 4.1.3.12 | E2348C_0079 or MetaCyc_GJAO_82_MONOMER | -
L-Valine:pyruvate aminotransferase | 3-methyl-2-oxobutanoate + L-alanine zwitterion <-> L-valine zwitterion + pyruvate | intracellular | 2.6.1.66 | E2348C_2430 or E2348C_3824 or E2348C_4072 or MetaCyc_GJAO_3965_MONOMER | -
pyruvate:2-oxobutanoate acetaldehydetransferase (decarboxylating) | H(+) + 2-oxobutanoate + pyruvate <-> (S)-2-hydroxy-2-ethyl-3-oxobutanoate + CO(2) | intracellular | 2.2.1.6, 4.1.3.18 | E2348C_0082 or E2348C_0083 or E2348C_3985 or E2348C_3986 or E2348C_4070 or E2348C_4071 or MetaCyc_GJAO_85_MONOMER or MetaCyc_GJAO_86_MONOMER or MetaCyc_GJAO_4128_MONOMER or MetaCyc_GJAO_4129_MONOMER or MetaCyc_GJAO_4219_MONOMER or MetaCyc_GJAO_4220_MONOMER | -
(S)-2-Aceto-2-hydroxybutanoate:NADP+ oxidoreductase (isomerizing) | (S)-2-hydroxy-2-ethyl-3-oxobutanoate <-> (R)-3-hydroxy-3-methyl-2-oxopentanoate | intracellular | 1.1.1.86, 5.4.99.3 | E2348C_4076 | -
pyruvate:pyruvate acetaldehydetransferase (decarboxylating) | H(+) + 2 pyruvate <-> CO(2) + 2-acetyllactate | intracellular | 2.2.1.6, 4.1.3.18 | E2348C_0082 or E2348C_0083 or E2348C_3985 or E2348C_3986 or E2348C_4070 or E2348C_4071 or MetaCyc_GJAO_85_MONOMER or MetaCyc_GJAO_86_MONOMER or MetaCyc_GJAO_4128_MONOMER or MetaCyc_GJAO_4129_MONOMER or MetaCyc_GJAO_4219_MONOMER or MetaCyc_GJAO_4220_MONOMER | -
2-Acetolactate methylmutase | 3-hydroxy-3-methyl-2-oxobutanoate <-> 2-acetyllactate | intracellular | 1.1.1.86, 5.4.99.3 | E2348C_4076 | -
R01652 | H(+) + (2S)-2-isopropyl-3-oxosuccinate(2-) <-> CO(2) + 4-methyl-2-oxopentanoate | intracellular | 1.1.1.85 | E2348C_0078 | -
L-Valine:NAD+ oxidoreductase(deaminating) | H(+) + NADH(2-) + NH4(+) + 3-methyl-2-oxobutanoate <-> L-valine zwitterion + H2O + NAD(+) | intracellular | 1.4.1.23, 1.4.1.9 | E2348C_2430 or E2348C_3824 or E2348C_4072 | -
L-Isoleucine:NAD+ oxidoreductase(deaminating) | H2O + L-isoleucine zwitterion + NAD(+) <-> H(+) + NADH(2-) + NH4(+) + (S)-3-methyl-2-oxovalerate | intracellular | 1.4.1.9 | E2348C_4072 | -
L-threonine ammonia-lyase (2-oxobutanoate-forming) | NH4(+) + 2-oxobutanoate <-> L-threonine zwitterion | intracellular | 4.3.1.19 | E2348C_3407 or E2348C_4074 or MetaCyc_GJAO_3525_MONOMER or MetaCyc_GJAO_3530_MONOMER or MetaCyc_GJAO_4223_MONOMER | -
(R)-2-Methylmalate hydro-lyase | H2O + citraconate(2-) <-> D-citramalate(2-) | intracellular | 4.2.1.35 | E2348C_0076 or E2348C_0077 | -